AGORA2 Helicobacter pylori Hp M1: Terpenoid backbone biosynthesis
Organism: Helicobacter pylori Hp M1
14 reactions and 9 genes.
Reactions are grouped by the subsystem they have in other AGORA2 strains.

1. 1-deoxy-D-xylulose 5-phosphate synthase, EC 4.1.3.37
   Glyceraldehyde 3-phosphate + proton + Pyruvate → Carbon dioxide + 1-deoxy-D-xylulose 5-phosphate  (cytoplasm)
   Genes: 992117.3.550.peg
   MetaNetX MNXR55306

2. 1-deoxy-D-xylulose reductoisomerase, reversible, EC 1.1.1.267
   1-deoxy-D-xylulose 5-phosphate + proton + Nicotinamide adenine dinucleotide phosphate - reduced ⇌ 2-C-methyl-D-erythritol 4-phosphate + Nicotinamide adenine dinucleotide phosphate  (cytoplasm)
   Genes: HPHPM1_RS04380 or WP_000260742.1
   MetaNetX MNXR1818

3. 2-C-methyl-D-erythritol 4-phosphate cytidylyltransferase, EC 2.7.7.60
   2-C-methyl-D-erythritol 4-phosphate + CTP + proton → 4-(cytidine 5-diphospho)-2-C-methyl-D-erythritol + Diphosphate  (cytoplasm)
   Genes: HPHPM1_RS05395
   MetaNetX MNXR69431

4. 4-(cytidine 5-diphospho)-2-C-methyl-D-erythritol kinase, EC 2.7.1.148
   4-(cytidine 5-diphospho)-2-C-methyl-D-erythritol + ATP → 2-phospho-4-(cytidine 5-diphospho)-2-C-methyl-D-erythritol + ADP + proton  (cytoplasm)
   Genes: HPHPM1_RS02455
   MetaNetX MNXR1102

5. 2-C-methyl-D-erythritol 2,4-cyclodiphosphate synthase, EC 4.6.1.12
   2-phospho-4-(cytidine 5-diphospho)-2-C-methyl-D-erythritol → 2-C-methyl-D-erythritol 2,4-cyclodiphosphate + CMP  (cytoplasm)
   Genes: HPHPM1_RS05395
   MetaNetX MNXR3474

6. 2C-methyl-D-erythritol 2,4 cyclodiphosphate dehydratase, EC 1.17.7.1
   2-C-methyl-D-erythritol 2,4-cyclodiphosphate + Nicotinamide adenine dinucleotide - reduced → 1-hydroxy-2-methyl-2-(E)-butenyl 4-diphosphate + Water + Nicotinamide adenine dinucleotide  (cytoplasm)
   Genes: HPHPM1_RS06665
   MetaNetX MNXR55700

7. 1-hydroxy-2-methyl-2-(E)-butenyl 4-diphosphate reductase (dmpp), EC 1.17.1.2
   1-hydroxy-2-methyl-2-(E)-butenyl 4-diphosphate + proton + Nicotinamide adenine dinucleotide - reduced → Dimethylallyl diphosphate + Water + Nicotinamide adenine dinucleotide  (cytoplasm)
   Genes: WP_000403563.1 or HPHPM1_RS06465
   MetaNetX MNXR68731

8. 4-hydroxy-3-methylbut-2-enyl diphosphate reductase (NADP), reversible, EC 1.17.1.2
   1-hydroxy-2-methyl-2-(E)-butenyl 4-diphosphate + proton + Nicotinamide adenine dinucleotide phosphate - reduced ⇌ Dimethylallyl diphosphate + Water + Nicotinamide adenine dinucleotide phosphate  (cytoplasm)
   Genes: WP_000403563.1 or HPHPM1_RS06465
   MetaNetX MNXR71767

9. dimethylallyl-diphosphate:leachianone-G 2-dimethylallyltransferase
   Dimethylallyl diphosphate + Leachianone G ⇌ Diphosphate + Sophoraflavanone G  (cytoplasm)
   Genes: HPHPM1_RS10140

10. 1-hydroxy-2-methyl-2-(E)-butenyl 4-diphosphate reductase (ipdp), EC 1.17.1.2
   1-hydroxy-2-methyl-2-(E)-butenyl 4-diphosphate + proton + Nicotinamide adenine dinucleotide - reduced → Water + Isopentenyl diphosphate + Nicotinamide adenine dinucleotide  (cytoplasm)
   Genes: WP_000403563.1 or HPHPM1_RS06465
   MetaNetX MNXR55660

11. all-trans-Heptaprenyltransferase, EC 2.5.1.90
   all-trans-Heptaprenyl diphosphate + Isopentenyl diphosphate → all-trans-Octaprenyl diphosphate + Diphosphate  (cytoplasm)
   MetaNetX MNXR74518

12. trans-hexaprenyltranstransferase, EC 2.5.1.30
   all-trans-Hexaprenyl diphosphate + Isopentenyl diphosphate → all-trans-Heptaprenyl diphosphate + Diphosphate  (cytoplasm)
   MetaNetX MNXR69238

13. Hexaprenyl-pyrophosphate-synthase, EC 2.5.1.83
   Farnesyl diphosphate + 3 Isopentenyl diphosphate → all-trans-Hexaprenyl diphosphate + 3 Diphosphate  (cytoplasm)
   MetaNetX MNXR57406

14. isopentenyl-diphosphateNAD(P)+ oxidoreductase, EC 1.17.1.2
   1-hydroxy-2-methyl-2-(E)-butenyl 4-diphosphate + proton + Nicotinamide adenine dinucleotide phosphate - reduced → Water + Isopentenyl diphosphate + Nicotinamide adenine dinucleotide phosphate  (cytoplasm)
   Genes: WP_000403563.1 or HPHPM1_RS06465
   MetaNetX MNXR57060